Pathway: Metabolic pathways - Pseudomonas imrae (part 3 of 5)
KEGG pathway pim01100
Organism: Pseudomonas imrae (Prokaryotes > Bacteria > other Gammaproteobacteria > Pseudomonas)
The steps and any description are KEGG's general ones. This genome's genes are matched to them by orthology.
Only part of this genome's gene assignments is listed here.

## Methionine biosynthesis, aspartate => homoserine => methionine (module M00017, partly present)
(6) From the product of step 3: L-Homoserine <=> O-Phospho-L-homoserine. ATP + L-Homoserine <=> ADP + O-Phospho-L-homoserine (R01771, EC 2.7.1.39). Catalysed by phosphoserine / homoserine phosphotransferase: thrH (OQ460_08105).
(7) O-Phospho-L-homoserine <=> L-Cystathionine. Reaction R13363.
(8) L-Cystathionine <=> L-Homocysteine. L-Cystathionine + H2O <=> L-Homocysteine + Ammonia + Pyruvate (R01286, EC 4.4.1.13). Catalysed by cysteine-S-conjugate beta-lyase: OQ460_11365.
(9) L-Homocysteine <=> L-Methionine. 5-Methyltetrahydrofolate + L-Homocysteine <=> Tetrahydrofolate + L-Methionine (R00946, EC 2.1.1.13). Catalysed by 5-methyltetrahydrofolate--homocysteine methyltransferase: metH (OQ460_11630). Alternatively: 5-Methyltetrahydropteroyltri-L-glutamate + L-Homocysteine <=> Tetrahydropteroyltri-L-glutamate + L-Methionine (R04405, EC 2.1.1.14). Catalysed by 5-methyltetrahydropteroyltriglutamate--homocysteine methyltransferase: metE (OQ460_10885).

## Siroheme biosynthesis, glutamyl-tRNA => siroheme (module M00846, partly present)
(1) L-Glutamyl-tRNA(Glu) <=> (S)-4-Amino-5-oxopentanoate. Reaction R04109 (hemA), as in step 2 of module M00121.
(2) (S)-4-Amino-5-oxopentanoate <=> 5-Aminolevulinate. Reaction R02272.
(3) 5-Aminolevulinate <=> Porphobilinogen. Reaction R00036 (hemB), as in step 4 of module M00121.
(4) Porphobilinogen <=> Hydroxymethylbilane. Reaction R00084 (hemC), as in step 5 of module M00121.
(5) Hydroxymethylbilane <=> Uroporphyrinogen III. Reaction R03165.
(6) Uroporphyrinogen III <=> Precorrin 2. Reaction R03194 (cysG, cobA), as in step 1 of module M00925.
(7) Precorrin 2 <=> Sirohydrochlorin. Precorrin 2 + NAD+ <=> Sirohydrochlorin + NADH + H+ (R03947, EC 1.3.1.76). Catalysed by uroporphyrin-III C-methyltransferase / precorrin-2 dehydrogenase / sirohydrochlorin ferrochelatase: cysG.
(8) Sirohydrochlorin <=> Siroheme. Siroheme + 2 H+ <=> Fe2+ + Sirohydrochlorin (R02864, EC 4.99.1.4). Catalysed by uroporphyrin-III C-methyltransferase / precorrin-2 dehydrogenase / sirohydrochlorin ferrochelatase: cysG.

## Arginine biosynthesis, glutamate => acetylcitrulline => arginine (module M00845, partly present)
(1) L-Glutamate <=> N-Acetyl-L-glutamate. Reaction R00259 (argA), as in step 1 of module M00028.
(2) N-Acetyl-L-glutamate <=> N-Acetyl-L-glutamate 5-phosphate. Reaction R02649 (argB), as in step 2 of module M00028.
(3) N-Acetyl-L-glutamate 5-phosphate <=> N-Acetyl-L-glutamate 5-semialdehyde. Reaction R03443 (argC), as in step 3 of module M00028.
(4) N-Acetyl-L-glutamate 5-semialdehyde <=> N-Acetylornithine. Reaction R02283 (OQ460_16885), as in step 4 of module M00028.
(5) N-Acetylornithine + Carbamoyl phosphate <=> N-Acetyl-L-citrulline. Reaction R07245.
(6) N-Acetyl-L-citrulline <=> L-Citrulline. N-Acetyl-L-citrulline + H2O <=> Acetate + L-Citrulline (R09107, EC 3.5.1.16). Catalysed by acetylornithine deacetylase: argE.
(7) L-Citrulline + L-Aspartate <=> N-(L-Arginino)succinate. Reaction R01954.
(8) N-(L-Arginino)succinate <=> L-Arginine + Fumarate. N-(L-Arginino)succinate <=> Fumarate + L-Arginine (R01086, EC 4.3.2.1). Catalysed by argininosuccinate lyase: argH (OQ460_24730).

## Glyoxylate cycle (module M00012, partly present)
(1) Acetyl-CoA + Oxaloacetate <=> Citrate. Reaction R00351 (gltA, prpC), as in step 1 of module M00010.
(2) Citrate <=> cis-Aconitate. Reaction R01325 (acnB, acnA), as in step 2 of module M00010.
(3) cis-Aconitate <=> Isocitrate. Reaction R01900 (acnB, acnA), as in step 2 of module M00010.
(4) Isocitrate <=> Glyoxylate. Isocitrate <=> Succinate + Glyoxylate (R00479, EC 4.1.3.1). Catalysed by isocitrate/methylisocitrate lyase: aceA.
(5) Acetyl-CoA + Glyoxylate <=> (S)-Malate. (S)-Malate + CoA <=> Acetyl-CoA + H2O + Glyoxylate (R00472, EC 2.3.3.9). Catalysed by malate synthase: OQ460_16650, OQ460_23315.
(6) (S)-Malate <=> Oxaloacetate. Reaction R00342.

## C5 isoprenoid biosynthesis, non-mevalonate pathway (module M00096, partly present)
(1) D-Glyceraldehyde 3-phosphate + Pyruvate <=> 1-Deoxy-D-xylulose 5-phosphate. Reaction R05636.
(2) 1-Deoxy-D-xylulose 5-phosphate <=> 2-C-Methyl-D-erythritol 4-phosphate. 2-C-Methyl-D-erythritol 4-phosphate + NADP+ <=> 1-Deoxy-D-xylulose 5-phosphate + NADPH + H+ (R05688, EC 1.1.1.267). Catalysed by 1-deoxy-D-xylulose-5-phosphate reductoisomerase: ispC (OQ460_19415).
(3) 2-C-Methyl-D-erythritol 4-phosphate <=> 4-(Cytidine 5'-diphospho)-2-C-methyl-D-erythritol. Reaction R05633.
(4) 4-(Cytidine 5'-diphospho)-2-C-methyl-D-erythritol <=> 2-Phospho-4-(cytidine 5'-diphospho)-2-C-methyl-D-erythritol. 4-(Cytidine 5'-diphospho)-2-C-methyl-D-erythritol + ATP <=> 2-Phospho-4-(cytidine 5'-diphospho)-2-C-methyl-D-erythritol + ADP (R05634, EC 2.7.1.148). Catalysed by 4-diphosphocytidyl-2-C-methyl-D-erythritol kinase: ispE (OQ460_05330).
(5) 2-Phospho-4-(cytidine 5'-diphospho)-2-C-methyl-D-erythritol <=> 2-C-Methyl-D-erythritol 2,4-cyclodiphosphate. 2-Phospho-4-(cytidine 5'-diphospho)-2-C-methyl-D-erythritol <=> 2-C-Methyl-D-erythritol 2,4-cyclodiphosphate + CMP (R05637, EC 4.6.1.12). Catalysed by 2-C-methyl-D-erythritol 2,4-cyclodiphosphate synthase: ispF (OQ460_19315).
(6) 2-C-Methyl-D-erythritol 2,4-cyclodiphosphate <=> 1-Hydroxy-2-methyl-2-butenyl 4-diphosphate. 2-C-Methyl-D-erythritol 2,4-cyclodiphosphate + 2 Reduced ferredoxin <=> 1-Hydroxy-2-methyl-2-butenyl 4-diphosphate + H2O + 2 Oxidized ferredoxin (R08689, EC 1.17.7.1). Catalysed by (E)-4-hydroxy-3-methylbut-2-enyl-diphosphate synthase: ispG (OQ460_20005). Alternatively: 1-Hydroxy-2-methyl-2-butenyl 4-diphosphate + H2O + Oxidized flavodoxin <=> 2-C-Methyl-D-erythritol 2,4-cyclodiphosphate + Reduced flavodoxin (R10859, EC 1.17.7.3). Catalysed by (E)-4-hydroxy-3-methylbut-2-enyl-diphosphate synthase: ispG.
(7) 1-Hydroxy-2-methyl-2-butenyl 4-diphosphate <=> Isopentenyl diphosphate. Reaction R05884.
(8) Isopentenyl diphosphate <=> Dimethylallyl diphosphate. Reaction R01123.

## NAD biosynthesis, tryptophan => quinolinate => NAD (module M00912, partly present)
(1) L-Tryptophan <=> L-Formylkynurenine. L-Tryptophan + Oxygen <=> L-Formylkynurenine (R00678, EC 1.13.11.11). Catalysed by tryptophan 2,3-dioxygenase: kynA (OQ460_04245).
(2) L-Formylkynurenine <=> L-Kynurenine. Reaction R01959.
(3) L-Kynurenine <=> 3-Hydroxy-L-kynurenine. Reaction R01960.
(4) 3-Hydroxy-L-kynurenine <=> 3-Hydroxyanthranilate. 3-Hydroxy-L-kynurenine + H2O <=> 3-Hydroxyanthranilate + L-Alanine (R02668, EC 3.7.1.3). Catalysed by kynureninase: kynU (OQ460_04300).
(5) 3-Hydroxyanthranilate <=> 2-Amino-3-carboxymuconate semialdehyde. Reaction R02665.
(6) 2-Amino-3-carboxymuconate semialdehyde <=> Quinolinate. Quinolinate + H2O <=> 2-Amino-3-carboxymuconate semialdehyde (R04293). Non-enzymatic.
(7) Quinolinate <=> Nicotinate D-ribonucleotide. Nicotinate D-ribonucleotide + Diphosphate + CO2 <=> Quinolinate + 5-Phospho-alpha-D-ribose 1-diphosphate (R03348, EC 2.4.2.19). Catalysed by nicotinate-nucleotide pyrophosphorylase (carboxylating): nadC (OQ460_21510).
(8) Nicotinate D-ribonucleotide <=> Deamino-NAD+. ATP + Nicotinate D-ribonucleotide <=> Diphosphate + Deamino-NAD+ (R03005, EC 2.7.7.18). Catalysed by nicotinate-nucleotide adenylyltransferase: nadD (OQ460_22200).
(9) Deamino-NAD+ <=> NAD+. ATP + Deamino-NAD+ + Ammonia <=> AMP + Diphosphate + NAD+ (R00189, EC 6.3.1.5). Catalysed by NAD+ synthase: nadE (OQ460_03520).

## Thiamine biosynthesis, prokaryotes, AIR (+ DXP/glycine) => TMP/TPP (module M00895, partly present)
(1) Sulfur-carrier protein <=> Adenylyl-[sulfur-carrier protein]. Reaction R07459.
(2) Adenylyl-[sulfur-carrier protein] <=> Thiocarboxy-[sulfur-carrier protein]. [Enzyme]-S-sulfanylcysteine + Adenylyl-[sulfur-carrier protein] + Reduced acceptor <=> AMP + Thiocarboxy-[sulfur-carrier protein] + [Enzyme]-cysteine + Acceptor (R07461, EC 2.8.1.4). Catalysed by tRNA uracil 4-sulfurtransferase: thiI (OQ460_02605).
(3) New starting compound: Glycine <=> Iminoglycine. Glycine + Oxygen <=> Iminoglycine + Hydrogen peroxide (R07463, EC 1.4.3.19). Catalysed by glycine oxidase: thiO (OQ460_21625).
(4) 1-Deoxy-D-xylulose 5-phosphate + Iminoglycine + Thiocarboxy-[sulfur-carrier protein] <=> 2-[(2R,5Z)-2-Carboxy-4-methylthiazol-5(2H)-ylidene]ethyl phosphate. Reaction R10247.
(5) 2-[(2R,5Z)-2-Carboxy-4-methylthiazol-5(2H)-ylidene]ethyl phosphate <=> 2-(2-Carboxy-4-methylthiazol-5-yl)ethyl phosphate. Reaction R09977.
(6) New starting compound: Aminoimidazole ribotide <=> 4-Amino-2-methyl-5-(phosphooxymethyl)pyrimidine. Aminoimidazole ribotide + S-Adenosyl-L-methionine <=> 4-Amino-2-methyl-5-(phosphooxymethyl)pyrimidine + 5'-Deoxyadenosine + L-Methionine + Formate + CO (R03472, EC 4.1.99.17). Catalysed by phosphomethylpyrimidine synthase: thiC (OQ460_03260).
(7) 4-Amino-2-methyl-5-(phosphooxymethyl)pyrimidine <=> 4-Amino-5-hydroxymethyl-2-methylpyrimidine diphosphate. Reaction R04509.
(8) 4-Amino-5-hydroxymethyl-2-methylpyrimidine diphosphate + 2-(2-Carboxy-4-methylthiazol-5-yl)ethyl phosphate <=> Thiamin monophosphate. 4-Amino-5-hydroxymethyl-2-methylpyrimidine diphosphate + 2-(2-Carboxy-4-methylthiazol-5-yl)ethyl phosphate <=> Thiamin monophosphate + Diphosphate + CO2 (R10712, EC 2.5.1.3). Catalysed by thiamine-phosphate pyrophosphorylase: thiE (OQ460_22065).
(9) Thiamin monophosphate <=> Thiamin diphosphate. ATP + Thiamin monophosphate <=> ADP + Thiamin diphosphate (R00617, EC 2.7.4.16). Catalysed by thiamine-monophosphate kinase: thiL (OQ460_22420).

## Guanine ribonucleotide biosynthesis, IMP => GDP,GTP (module M00050, partly present)
(1) IMP <=> Xanthosine 5'-phosphate. Reaction R01130.
(2) Xanthosine 5'-phosphate <=> GMP. ATP + Xanthosine 5'-phosphate + Ammonia <=> AMP + Diphosphate + GMP (R01230, EC 6.3.5.2). Catalysed by GMP synthase (glutamine-hydrolysing): guaA (OQ460_19935). Alternatively: ATP + Xanthosine 5'-phosphate + L-Glutamine + H2O <=> AMP + Diphosphate + GMP + L-Glutamate (R01231, EC 6.3.5.2). Catalysed by GMP synthase (glutamine-hydrolysing): guaA.
(3) GMP <=> GDP. ATP + GMP <=> ADP + GDP (R00332, EC 2.7.4.8). Catalysed by guanylate kinase: gmk (OQ460_00160).
(4) GDP <=> GTP. ATP + GDP <=> ADP + GTP (R00330, EC 2.7.4.6). Catalysed by nucleoside-diphosphate kinase: ndk.

## Deoxyribonucleotide biosynthesis, ADP/GDP/CDP/UDP => dATP/dGTP/dCTP/dUTP (module M00053, partly present)
(1) ADP <=> dADP. Reaction R02017.
(2) dADP <=> dATP. ATP + dADP <=> ADP + dATP (R01137, EC 2.7.4.6). Catalysed by nucleoside-diphosphate kinase: ndk.
(3) New starting compound: GDP <=> dGDP. Reaction R02019.
(4) dGDP <=> dGTP. ATP + dGDP <=> ADP + dGTP (R01857, EC 2.7.4.6). Catalysed by nucleoside-diphosphate kinase: ndk.
(5) New starting compound: CDP <=> dCDP. Reaction R02024.
(6) dCDP <=> dCTP. ATP + dCDP <=> ADP + dCTP (R02326, EC 2.7.4.6). Catalysed by nucleoside-diphosphate kinase: ndk.
(7) New starting compound: UDP <=> dUDP. Reaction R02018.
(8) dUDP <=> dUTP. Reaction R02331 (ndk), as in step 2 of module M00938.

## Tyrosine degradation, tyrosine => homogentisate (module M00044, partly present)
(1) L-Tyrosine <=> 3-(4-Hydroxyphenyl)pyruvate. L-Tyrosine + 2-Oxoglutarate <=> 3-(4-Hydroxyphenyl)pyruvate + L-Glutamate (R00734, EC 2.6.1.57). Catalysed by aromatic-amino-acid transaminase: OQ460_16625.
(2) 3-(4-Hydroxyphenyl)pyruvate <=> Homogentisate. Reaction R02521.
(3) Homogentisate <=> 4-Maleylacetoacetate. Homogentisate + Oxygen <=> 4-Maleylacetoacetate (R02519, EC 1.13.11.5). Catalysed by homogentisate 1,2-dioxygenase: hmgA (OQ460_05570).
(4) 4-Maleylacetoacetate <=> 4-Fumarylacetoacetate (R03181, EC 5.2.1.2). Catalysed by maleylacetoacetate isomerase: maiA (OQ460_05580).
(5) 4-Fumarylacetoacetate <=> Acetoacetate + Fumarate. Acetoacetate + Fumarate <=> 4-Fumarylacetoacetate + H2O (R01364, EC 3.7.1.2). Catalysed by fumarylacetoacetase: fahA (OQ460_05575).

## Histidine degradation, histidine => N-formiminoglutamate => glutamate (module M00045, partly present)
(1) L-Histidine <=> Urocanate. Reaction R01168.
(2) Urocanate <=> 4-Imidazolone-5-propanoate. 4-Imidazolone-5-propanoate <=> Urocanate + H2O (R02914, EC 4.2.1.49). Catalysed by urocanate hydratase: hutU (OQ460_02675).
(3) 4-Imidazolone-5-propanoate <=> N-Formimino-L-glutamate. 4-Imidazolone-5-propanoate + H2O <=> N-Formimino-L-glutamate (R02288, EC 3.5.2.7). Catalysed by imidazolonepropionase: hutI (OQ460_02715).
(4) N-Formimino-L-glutamate <=> N-Formyl-L-glutamate. Reaction R02286.
(5) N-Formyl-L-glutamate <=> L-Glutamate. N-Formyl-L-glutamate + H2O <=> Formate + L-Glutamate (R00525, EC 3.5.1.68). Catalysed by N-formylglutamate deformylase: hutG (OQ460_02720).
  Alternative to steps 4-5: N-Formimino-L-glutamate <=> L-Glutamate. N-Formimino-L-glutamate + H2O <=> L-Glutamate + Formamide (R02285, EC 3.5.3.8). Catalysed by formiminoglutamase: hutG (OQ460_20240).

## Purine degradation, xanthine => urea (module M00546, partly present)
(1) Xanthine <=> Urate. Reaction R02103 or R02107.
(2) Urate <=> 5-Hydroxyisourate. Reaction R02106 or R09514.
(3) 5-Hydroxyisourate <=> 5-Hydroxy-2-oxo-4-ureido-2,5-dihydro-1H-imidazole-5-carboxylate. 5-Hydroxyisourate + H2O <=> 5-Hydroxy-2-oxo-4-ureido-2,5-dihydro-1H-imidazole-5-carboxylate (R06601, EC 3.5.2.17). Catalysed by 5-hydroxyisourate hydrolase: uraH (OQ460_09095).
(4) 5-Hydroxy-2-oxo-4-ureido-2,5-dihydro-1H-imidazole-5-carboxylate <=> (S)-Allantoin. 5-Hydroxy-2-oxo-4-ureido-2,5-dihydro-1H-imidazole-5-carboxylate <=> (S)-Allantoin + CO2 (R06604, EC 4.1.1.97). Catalysed by 2-oxo-4-hydroxy-4-carboxy-5-ureidoimidazoline decarboxylase: uraD (OQ460_09085).
(5) (S)-Allantoin <=> Allantoate. (S)-Allantoin + H2O <=> Allantoate (R02425, EC 3.5.2.5). Catalysed by allantoinase: puuE (OQ460_09090).
(6) Allantoate <=> Urea. Allantoate + H2O <=> (S)-Ureidoglycolate + Urea (R02422, EC 3.5.3.4). Catalysed by allantoicase: alc (OQ460_09080).

## GABA (gamma-Aminobutyrate) shunt (module M00027, partly present)
(1) L-Glutamate <=> 4-Aminobutanoate. Reaction R00261.
(2) 4-Aminobutanoate <=> Succinate semialdehyde. 4-Aminobutanoate + 2-Oxoglutarate <=> Succinate semialdehyde + L-Glutamate (R01648, EC 2.6.1.19). Catalysed by 4-aminobutyrate aminotransferase / (S)-3-amino-2-methylpropionate transaminase / 5-aminovalerate transaminase: OQ460_20205; 5-aminovalerate/4-aminobutyrate aminotransferase: gabT (OQ460_01835).
(3) Succinate semialdehyde <=> Succinate. Succinate semialdehyde + NAD+ + H2O <=> Succinate + NADH + H+ (R00713, EC 1.2.1.16). Catalysed by succinate-semialdehyde dehydrogenase / glutarate-semialdehyde dehydrogenase: gabD (OQ460_01830). Alternatively: Succinate semialdehyde + NADP+ + H2O <=> Succinate + NADPH + H+ (R00714, EC 1.2.1.16, 1.2.1.79). Catalysed by succinate-semialdehyde dehydrogenase / glutarate-semialdehyde dehydrogenase: gabD.

## Pyrimidine ribonucleotide biosynthesis, UMP => UDP/UTP,CDP/CTP (module M00052, partly present)
(1) UMP <=> UDP. ATP + UMP <=> ADP + UDP (R00158, EC 2.7.4.22). Catalysed by uridylate kinase: pyrH (OQ460_19435).
(2) UDP <=> UTP. ATP + UDP <=> ADP + UTP (R00156, EC 2.7.4.6). Catalysed by nucleoside-diphosphate kinase: ndk.
(3) UTP <=> CTP. Reaction R00571 or R00573.
(4) CTP <=> CDP. ATP + CDP <=> ADP + CTP (R00570, EC 2.7.4.6). Catalysed by nucleoside-diphosphate kinase: ndk.

## ADP-LDmanHep biosynthesis, sedoheptulose-7P => ADP-LDmanHep (module M00064, partly present)
(1) Sedoheptulose 7-phosphate <=> D-glycero-beta-D-manno-Heptose 7-phosphate. Reaction R05645.
(2) D-glycero-beta-D-manno-Heptose 7-phosphate <=> D-glycero-beta-D-manno-Heptose 1,7-bisphosphate. ATP + D-glycero-beta-D-manno-Heptose 7-phosphate <=> ADP + D-glycero-beta-D-manno-Heptose 1,7-bisphosphate (R05646, EC 2.7.1.167). Catalysed by D-beta-D-heptose 7-phosphate kinase / D-beta-D-heptose 1-phosphate adenosyltransferase: hldE (OQ460_03215).
(3) D-glycero-beta-D-manno-Heptose 1,7-bisphosphate <=> D-glycero-beta-D-manno-Heptose 1-phosphate. D-glycero-beta-D-manno-Heptose 1,7-bisphosphate + H2O <=> D-glycero-beta-D-manno-Heptose 1-phosphate + Orthophosphate (R05647, EC 3.1.3.82). Catalysed by D-glycero-D-manno-heptose 1,7-bisphosphate phosphatase: gmhB (OQ460_00890).
(4) D-glycero-beta-D-manno-Heptose 1-phosphate <=> ADP-D-glycero-beta-D-manno-heptose. ATP + D-glycero-beta-D-manno-Heptose 1-phosphate <=> Diphosphate + ADP-D-glycero-beta-D-manno-heptose (R05644, EC 2.7.7.70). Catalysed by D-beta-D-heptose 7-phosphate kinase / D-beta-D-heptose 1-phosphate adenosyltransferase: hldE.
(5) ADP-D-glycero-beta-D-manno-heptose <=> ADP-L-glycero-beta-D-manno-heptose. Reaction R05176.

## C1-unit interconversion, prokaryotes (module M00140, partly present)
(1) Tetrahydrofolate <=> 5,10-Methylenetetrahydrofolate. Reaction R00945 (glyA), as in step 4 of module M00975.
(2) 5,10-Methylenetetrahydrofolate <=> 5,10-Methenyltetrahydrofolate. 5,10-Methylenetetrahydrofolate + NADP+ <=> 5,10-Methenyltetrahydrofolate + NADPH (R01220, EC 1.5.1.5). Catalysed by methylenetetrahydrofolate dehydrogenase (NADP+) / methenyltetrahydrofolate cyclohydrolase: folD (OQ460_15310).
(3) 5,10-Methenyltetrahydrofolate <=> 10-Formyltetrahydrofolate. 5,10-Methenyltetrahydrofolate + H2O <=> 10-Formyltetrahydrofolate + H+ (R01655, EC 3.5.4.9). Catalysed by methylenetetrahydrofolate dehydrogenase (NADP+) / methenyltetrahydrofolate cyclohydrolase: folD.
(4) 10-Formyltetrahydrofolate <=> Tetrahydrofolate. Reaction R00943.

## Pantothenate biosynthesis, valine/L-aspartate => pantothenate (module M00119, partly present)
(1) L-Valine <=> 3-Methyl-2-oxobutanoic acid. Reaction R01214 (OQ460_21455), as in step 5 of module M00019.
(2) 3-Methyl-2-oxobutanoic acid <=> 2-Dehydropantoate. 5,10-Methylenetetrahydrofolate + 3-Methyl-2-oxobutanoic acid + H2O <=> Tetrahydrofolate + 2-Dehydropantoate (R01226, EC 2.1.2.11). Catalysed by 3-methyl-2-oxobutanoate hydroxymethyltransferase: panB (OQ460_04830), panB (OQ460_13715).
(3) 2-Dehydropantoate <=> (R)-Pantoate. Reaction R02472.
(4) New starting compound: L-Aspartate <=> beta-Alanine. Reaction R00489.
(5) (R)-Pantoate + beta-Alanine <=> Pantothenate. ATP + (R)-Pantoate + beta-Alanine <=> AMP + Diphosphate + Pantothenate (R02473, EC 6.3.2.1). Catalysed by pantoate--beta-alanine ligase: panC (OQ460_04825).

## Isoleucine biosynthesis, pyruvate => 2-oxobutanoate (module M00535, partly present)
(1) Pyruvate <=> (R)-2-Methylmalate. Reaction R07399.
(2) (R)-2-Methylmalate <=> 2-Methylmaleate. (R)-2-Methylmalate <=> 2-Methylmaleate + H2O (R03896, EC 4.2.1.35). Catalysed by 3-isopropylmalate/(R)-2-methylmalate dehydratase large subunit: leuC; 3-isopropylmalate/(R)-2-methylmalate dehydratase small subunit: leuD.
(3) 2-Methylmaleate <=> D-erythro-3-Methylmalate. 2-Methylmaleate + H2O <=> D-erythro-3-Methylmalate (R03898, EC 4.2.1.35). Catalysed by 3-isopropylmalate/(R)-2-methylmalate dehydratase large subunit: leuC; 3-isopropylmalate/(R)-2-methylmalate dehydratase small subunit: leuD.
(4) D-erythro-3-Methylmalate <=> 2-Oxobutanoate. 2-Oxobutanoate + CO2 + NADH + H+ <=> D-erythro-3-Methylmalate + NAD+ (R00994, EC 1.1.1.85). Catalysed by 3-isopropylmalate dehydrogenase: leuB.

## Glycine cleavage system (module M00621, partly present)
(1) Glycine + Lipoylprotein <=> [Protein]-S8-aminomethyldihydrolipoyllysine + CO2. Reaction R03425.
(2) [Protein]-S8-aminomethyldihydrolipoyllysine + Tetrahydrofolate <=> Dihydrolipoylprotein + 5,10-Methylenetetrahydrofolate + Ammonia (R04125, EC 2.1.2.10). Catalysed by glycine cleavage system T protein (aminomethyltransferase): gcvT (OQ460_06765), gcvT (OQ460_24455).
(3) Dihydrolipoylprotein <=> Lipoylprotein. Dihydrolipoylprotein + NAD+ <=> Lipoylprotein + NADH + H+ (R03815, EC 1.8.1.4). Catalysed by dihydrolipoyl dehydrogenase: lpdA.
(4) From the substrate of step 2: Glycine + Tetrahydrofolate <=> Ammonia + 5,10-Methylenetetrahydrofolate. Glycine + Tetrahydrofolate + NAD+ <=> 5,10-Methylenetetrahydrofolate + Ammonia + CO2 + NADH + H+ (R01221, EC 1.4.1.27). Catalysed by dihydrolipoyl dehydrogenase: lpdA; glycine cleavage system T protein (aminomethyltransferase): gcvT; glycine cleavage system H protein: gcvH (OQ460_06780), gcvH (OQ460_24450).

## Trehalose biosynthesis, D-glucose-1P => trehalose (module M00565, partly present)
(1) D-Glucose 1-phosphate <=> ADP-glucose. Reaction R00948.
(2) ADP-glucose <=> Amylose. ADP-glucose + Amylose <=> ADP + Amylose (R02421, EC 2.4.1.21). Catalysed by starch synthase: glgA (OQ460_12725).
(3) Amylose <=> Starch. Reaction R02110.
(4) Starch <=> Maltodextrin. Starch + n H2O <=> (n+1) Maltodextrin (R11261, EC 3.2.1.68). Catalysed by isoamylase: glgX (OQ460_12750).
(5) Maltodextrin <=> 1-alpha-D-[(1->4)-alpha-D-Glucosyl](n-1)-alpha-D-glucopyranoside. Reaction R01824.
(6) 1-alpha-D-[(1->4)-alpha-D-Glucosyl](n-1)-alpha-D-glucopyranoside <=> alpha,alpha-Trehalose. 1-alpha-D-[(1->4)-alpha-D-Glucosyl](n-1)-alpha-D-glucopyranoside + H2O <=> alpha,alpha-Trehalose + Maltodextrin (R11256, EC 3.2.1.141). Catalysed by maltooligosyltrehalose trehalohydrolase: treZ (OQ460_12730).

## Serine biosynthesis, glycerate-3P => serine (module M00020, partly present)
(1) 3-Phospho-D-glycerate <=> 3-Phosphonooxypyruvate. Reaction R01513.
(2) 3-Phosphonooxypyruvate <=> O-Phospho-L-serine. O-Phospho-L-serine + 2-Oxoglutarate <=> 3-Phosphonooxypyruvate + L-Glutamate (R04173, EC 2.6.1.52). Catalysed by phosphoserine aminotransferase: serC.
(3) O-Phospho-L-serine <=> L-Serine. O-Phospho-L-serine + H2O <=> L-Serine + Orthophosphate (R00582, EC 3.1.3.3). Catalysed by phosphoserine phosphatase: serB (OQ460_03325); phosphoserine / homoserine phosphotransferase: thrH.

## Methionine degradation (module M00035, partly present)
(1) L-Methionine <=> S-Adenosyl-L-methionine. Orthophosphate + Diphosphate + S-Adenosyl-L-methionine <=> ATP + L-Methionine + H2O (R00177, EC 2.5.1.6). Catalysed by S-adenosylmethionine synthetase: metK (OQ460_23705).
(2) S-Adenosyl-L-methionine <=> S-Adenosyl-L-homocysteine. Reaction R04858.
(3) S-Adenosyl-L-homocysteine <=> L-Homocysteine. S-Adenosyl-L-homocysteine + H2O <=> Adenosine + L-Homocysteine (R00192, EC 3.13.2.1). Catalysed by adenosylhomocysteinase: ahcY (OQ460_23760).
(4) L-Serine + L-Homocysteine <=> L-Cystathionine. Reaction R01290.

## Proline biosynthesis, glutamate => proline (module M00015, partly present)
(1) L-Glutamate <=> L-Glutamyl 5-phosphate. ATP + L-Glutamate <=> ADP + L-Glutamyl 5-phosphate (R00239, EC 2.7.2.11). Catalysed by glutamate 5-kinase: proB (OQ460_21695).
(2) L-Glutamyl 5-phosphate <=> L-Glutamate 5-semialdehyde. Reaction R03313.
(3) L-Glutamate 5-semialdehyde <=> (S)-1-Pyrroline-5-carboxylate. L-Glutamate 5-semialdehyde <=> (S)-1-Pyrroline-5-carboxylate + H2O (R03314). Non-enzymatic.
(4) (S)-1-Pyrroline-5-carboxylate <=> L-Proline. L-Proline + NADP+ <=> (S)-1-Pyrroline-5-carboxylate + NADPH + H+ (R01251, EC 1.5.1.2). Catalysed by pyrroline-5-carboxylate reductase: proC (OQ460_23980).

## Catechol ortho-cleavage, catechol => 3-oxoadipate (module M00568, partly present)
(1) Catechol <=> cis,cis-Muconate. Catechol + Oxygen <=> cis,cis-Muconate (R00817, EC 1.13.11.1). Catalysed by catechol 1,2-dioxygenase: catA (OQ460_04290).
(2) cis,cis-Muconate <=> (S)-5-Oxo-2,5-dihydrofuran-2-acetate. Reaction R06989.
(3) (S)-5-Oxo-2,5-dihydrofuran-2-acetate <=> 2-Oxo-2,3-dihydrofuran-5-acetate (R06990, EC 5.3.3.4). Catalysed by muconolactone D-isomerase: catC (OQ460_04285).
(4) 2-Oxo-2,3-dihydrofuran-5-acetate <=> 3-Oxoadipate. Reaction R02991.

## Glycogen degradation, glycogen => glucose-6P (module M00855, partly present)
(1) Starch <=> D-Glucose 1-phosphate. Starch + Orthophosphate <=> Amylose + D-Glucose 1-phosphate (R02111, EC 2.4.1.1). Catalysed by glycogen phosphorylase: OQ460_02620; 4-alpha-glucanotransferase: malQ (OQ460_12735).
(2) D-Glucose 1-phosphate <=> D-Glucose 6-phosphate (R08639, EC 5.4.2.2). Catalysed by phosphoglucomutase: pgm.

## Guanine ribonucleotide degradation, GMP => Urate (module M00959, partly present)
(1) GMP <=> Guanosine. GMP + H2O <=> Guanosine + Orthophosphate (R01227, EC 3.1.3.5, 3.1.3.-). Catalysed by 5'/3'-nucleotidase: surE (OQ460_19305); GMP/IMP 5'-nucleotidase: yrfG (OQ460_02185).
(2) Guanosine <=> Guanine. Reaction R02147.
(3) Guanine <=> Xanthine. Guanine + H2O <=> Xanthine + Ammonia (R01676, EC 3.5.4.3). Catalysed by guanine deaminase: guaD (OQ460_08335).
(4) Xanthine <=> Urate. Reaction R02103 or R02107.

## Further reactions
  trans-Hexadec-2-enoyl-CoA <=> (S)-3-Hydroxyhexadecanoyl-CoA. (S)-3-Hydroxyhexadecanoyl-CoA <=> trans-Hexadec-2-enoyl-CoA + H2O (R04738, EC 4.2.1.17). Catalysed by enoyl-CoA hydratase: OQ460_11925; 3-hydroxyacyl-CoA dehydrogenase / enoyl-CoA hydratase / 3-hydroxybutyryl-CoA epimerase / enoyl-CoA isomerase: fadB (OQ460_08625).
  (S)-3-Hydroxyhexadecanoyl-CoA <=> 3-Oxopalmitoyl-CoA. (S)-3-Hydroxyhexadecanoyl-CoA + NAD+ <=> 3-Oxopalmitoyl-CoA + NADH + H+ (R04737, EC 1.1.1.35). Catalysed by 3-hydroxyacyl-CoA dehydrogenase / enoyl-CoA hydratase / 3-hydroxybutyryl-CoA epimerase / enoyl-CoA isomerase: fadB.
  trans-Tetradec-2-enoyl-CoA <=> (S)-3-Hydroxytetradecanoyl-CoA. (S)-3-Hydroxytetradecanoyl-CoA <=> trans-Tetradec-2-enoyl-CoA + H2O (R04740, EC 4.2.1.17). Catalysed by enoyl-CoA hydratase: OQ460_11925; 3-hydroxyacyl-CoA dehydrogenase / enoyl-CoA hydratase / 3-hydroxybutyryl-CoA epimerase / enoyl-CoA isomerase: fadB.
  (S)-3-Hydroxytetradecanoyl-CoA <=> 3-Oxotetradecanoyl-CoA. (S)-3-Hydroxytetradecanoyl-CoA + NAD+ <=> 3-Oxotetradecanoyl-CoA + NADH (R04739, EC 1.1.1.35). Catalysed by 3-hydroxyacyl-CoA dehydrogenase / enoyl-CoA hydratase / 3-hydroxybutyryl-CoA epimerase / enoyl-CoA isomerase: fadB.
  2-trans-Dodecenoyl-CoA <=> (S)-3-Hydroxydodecanoyl-CoA. (S)-3-Hydroxydodecanoyl-CoA <=> 2-trans-Dodecenoyl-CoA + H2O (R04170, EC 4.2.1.17). Catalysed by enoyl-CoA hydratase: OQ460_11925; 3-hydroxyacyl-CoA dehydrogenase / enoyl-CoA hydratase / 3-hydroxybutyryl-CoA epimerase / enoyl-CoA isomerase: fadB.
  (S)-3-Hydroxydodecanoyl-CoA <=> 3-Oxododecanoyl-CoA. (S)-3-Hydroxydodecanoyl-CoA + NAD+ <=> 3-Oxododecanoyl-CoA + NADH + H+ (R04741, EC 1.1.1.35). Catalysed by 3-hydroxyacyl-CoA dehydrogenase / enoyl-CoA hydratase / 3-hydroxybutyryl-CoA epimerase / enoyl-CoA isomerase: fadB.
  trans-Dec-2-enoyl-CoA <=> (S)-Hydroxydecanoyl-CoA. (S)-Hydroxydecanoyl-CoA <=> trans-Dec-2-enoyl-CoA + H2O (R04744, EC 4.2.1.17). Catalysed by enoyl-CoA hydratase: OQ460_11925; 3-hydroxyacyl-CoA dehydrogenase / enoyl-CoA hydratase / 3-hydroxybutyryl-CoA epimerase / enoyl-CoA isomerase: fadB.
  trans-Oct-2-enoyl-CoA <=> (S)-3-Hydroxyoctanoyl-CoA. (S)-3-Hydroxyoctanoyl-CoA <=> trans-Oct-2-enoyl-CoA + H2O (R04746, EC 4.2.1.17). Catalysed by enoyl-CoA hydratase: OQ460_11925; 3-hydroxyacyl-CoA dehydrogenase / enoyl-CoA hydratase / 3-hydroxybutyryl-CoA epimerase / enoyl-CoA isomerase: fadB.
  (S)-3-Hydroxyoctanoyl-CoA <=> 3-Oxooctanoyl-CoA. (S)-3-Hydroxyoctanoyl-CoA + NAD+ <=> 3-Oxooctanoyl-CoA + NADH + H+ (R04745, EC 1.1.1.35). Catalysed by 3-hydroxyacyl-CoA dehydrogenase / enoyl-CoA hydratase / 3-hydroxybutyryl-CoA epimerase / enoyl-CoA isomerase: fadB.
  trans-Hex-2-enoyl-CoA <=> (S)-Hydroxyhexanoyl-CoA. (S)-Hydroxyhexanoyl-CoA <=> trans-Hex-2-enoyl-CoA + H2O (R04749, EC 4.2.1.17). Catalysed by enoyl-CoA hydratase: OQ460_11925; 3-hydroxyacyl-CoA dehydrogenase / enoyl-CoA hydratase / 3-hydroxybutyryl-CoA epimerase / enoyl-CoA isomerase: fadB.
  (S)-Hydroxyhexanoyl-CoA <=> 3-Oxohexanoyl-CoA. (S)-Hydroxyhexanoyl-CoA + NAD+ <=> 3-Oxohexanoyl-CoA + NADH + H+ (R04748, EC 1.1.1.35). Catalysed by 3-hydroxyacyl-CoA dehydrogenase / enoyl-CoA hydratase / 3-hydroxybutyryl-CoA epimerase / enoyl-CoA isomerase: fadB.
  Crotonoyl-CoA <=> (S)-3-Hydroxybutanoyl-CoA. (S)-3-Hydroxybutanoyl-CoA <=> Crotonoyl-CoA + H2O (R03026, EC 4.2.1.17). Catalysed by enoyl-CoA hydratase: OQ460_11925; 3-hydroxyacyl-CoA dehydrogenase / enoyl-CoA hydratase / 3-hydroxybutyryl-CoA epimerase / enoyl-CoA isomerase: fadB.
  (S)-3-Hydroxybutanoyl-CoA <=> Acetoacetyl-CoA. (S)-3-Hydroxybutanoyl-CoA + NAD+ <=> Acetoacetyl-CoA + NADH + H+ (R01975, EC 1.1.1.35). Catalysed by 3-hydroxyacyl-CoA dehydrogenase / enoyl-CoA hydratase / 3-hydroxybutyryl-CoA epimerase / enoyl-CoA isomerase: fadB.
  Acetyl-CoA <=> Malonyl-CoA. ATP + Acetyl-CoA + HCO3- <=> ADP + Orthophosphate + Malonyl-CoA (R00742, EC 6.4.1.2). Catalysed by acetyl-CoA carboxylase, biotin carboxylase subunit: accC (OQ460_03865); acetyl-CoA carboxylase carboxyl transferase subunit beta: accD (OQ460_16500); acetyl-CoA carboxylase biotin carboxyl carrier protein: accB (OQ460_03870).
  3-Hydroxypropionyl-CoA <=> Propenoyl-CoA. 3-Hydroxypropionyl-CoA <=> Propenoyl-CoA + H2O (R03045, EC 4.2.1.17). Catalysed by enoyl-CoA hydratase: OQ460_11925; 3-hydroxyacyl-CoA dehydrogenase / enoyl-CoA hydratase / 3-hydroxybutyryl-CoA epimerase / enoyl-CoA isomerase: fadB.
  Phosphoenolpyruvate <=> Oxaloacetate. Orthophosphate + Oxaloacetate <=> H2O + Phosphoenolpyruvate + CO2 (R00345, EC 4.1.1.31). Catalysed by phosphoenolpyruvate carboxylase: ppc (OQ460_19590).
  Pyruvate <=> Oxaloacetate. ATP + Pyruvate + HCO3- <=> ADP + Orthophosphate + Oxaloacetate (R00344, EC 6.4.1.1). Catalysed by pyruvate carboxylase subunit B: oadA (OQ460_00530).
  2-Oxoglutarate <=> L-Glutamate. L-Glutamate + NADP+ + H2O <=> 2-Oxoglutarate + Ammonia + NADPH + H+ (R00248, EC 1.4.1.13, 1.4.1.4). Catalysed by glutamate dehydrogenase (NADP+): gdhA (OQ460_21775); glutamate synthase (NADPH) large chain: gltB (OQ460_02925).
  7,8-Dihydroneopterin <=> 6-(Hydroxymethyl)-7,8-dihydropterin. 7,8-Dihydroneopterin <=> Glycolaldehyde + 6-(Hydroxymethyl)-7,8-dihydropterin (R03504, EC 4.1.2.25). Catalysed by 7,8-dihydroneopterin aldolase/epimerase/oxygenase: folB (OQ460_23060).
  6-(Hydroxymethyl)-7,8-dihydropterin <=> 6-Hydroxymethyl-7,8-dihydropterin diphosphate. ATP + 6-(Hydroxymethyl)-7,8-dihydropterin <=> AMP + 6-Hydroxymethyl-7,8-dihydropterin diphosphate (R03503, EC 2.7.6.3). Catalysed by 2-amino-4-hydroxy-6-hydroxymethyldihydropteridine diphosphokinase: folK (OQ460_04835), folK (OQ460_23055).
  6-(Hydroxymethyl)-7,8-dihydropterin <=> Dihydropteroate. 6-(Hydroxymethyl)-7,8-dihydropterin + 4-Aminobenzoate <=> Dihydropteroate + H2O (R03066, EC 2.5.1.15). Catalysed by dihydropteroate synthase: folP (OQ460_04730).
  6-Hydroxymethyl-7,8-dihydropterin diphosphate <=> Dihydropteroate. 6-Hydroxymethyl-7,8-dihydropterin diphosphate + 4-Aminobenzoate <=> Diphosphate + Dihydropteroate (R03067, EC 2.5.1.15). Catalysed by dihydropteroate synthase: folP.
  Dihydrofolate <=> Tetrahydrofolate. Tetrahydrofolate + NAD+ <=> Dihydrofolate + NADH + H+ (R00936, EC 1.5.1.3). Catalysed by dihydromonapterin reductase / dihydrofolate reductase: folM (OQ460_05515).
  Dihydrofolate <=> Tetrahydrofolate. Tetrahydrofolate + NADP+ <=> Dihydrofolate + NADPH + H+ (R00939, EC 1.5.1.3). Catalysed by dihydromonapterin reductase / dihydrofolate reductase: folM.
  S-Methyl-5-thio-D-ribose 1-phosphate <=> S-Methyl-5-thio-D-ribulose 1-phosphate (R04420, EC 5.3.1.23). Catalysed by methylthioribose-1-phosphate isomerase: mtnA (OQ460_09365).
  4-Methylthio-2-oxobutanoic acid <=> L-Methionine. 4-Methylthio-2-oxobutanoic acid + L-Glutamate <=> L-Methionine + 2-Oxoglutarate (R07396, EC 2.6.1.57). Catalysed by aromatic-amino-acid transaminase: OQ460_16625.
  Cobalt-factor III <=> Cobalt-precorrin 4. S-Adenosyl-L-methionine + Cobalt-factor III + Reduced acceptor <=> S-Adenosyl-L-homocysteine + Cobalt-precorrin 4 + Acceptor (R11580, EC 2.1.1.272). Catalysed by cobalt-precorrin 5A hydrolase / cobalt-factor III methyltransferase / precorrin-3B C17-methyltransferase: cobJ.
  Cobalt-precorrin 4 <=> Cobalt-precorrin 5A. Cobalt-precorrin 4 + S-Adenosyl-L-methionine <=> Cobalt-precorrin 5A + S-Adenosyl-L-homocysteine (R05810, EC 2.1.1.271). Catalysed by precorrin-4/cobalt-precorrin-4 C11-methyltransferase: cobM.
